Gut microbiome atlas model msp_0022: Transport
Organism: Bacteroides finegoldii (metagenomic species pangenome msp_0022)
173 reactions.
The model file names no subsystems; reactions are grouped by the subsystem or pathway that their identifiers have in BiGG, VMH, KEGG or MetaCyc, so a group may be only a fragment of its pathway.

- 0.5 O2 [cytosol] + 4 H+ [cytosol] + 2 Cytochrome c2+ [cytosol] → H2O [cytosol] + 2 Cytochrome c3+ [cytosol] + 2 H+ [extracellularC]. cytochrome-c oxidase (2 protons translocated) (EC 1.9.3.1), no gene assigned.
- Cl- [boundary] ⇌ Cl- [cytosol]. t_Cl, no gene assigned.
- Sulfate [boundary] ⇌ Sulfate [cytosol]. t_Sulfate, no gene assigned.
- Cu2+ [boundary] ⇌ Cu2+ [cytosol]. t_Cu2+, no gene assigned.
- Mg [boundary] ⇌ Mg [cytosol]. t_Mg, no gene assigned.
- Ca2+ [boundary] ⇌ Ca2+ [cytosol]. t_Ca2+, no gene assigned.
- NH3 [boundary] ⇌ NH3 [cytosol]. t_NH3, no gene assigned.
- H2O [boundary] ⇌ H2O [cytosol]. t_H2O, no gene assigned.
- Biomass [boundary] ⇌ Biomass [cytosol]. t_Biomass, no gene assigned.
- Butyrate [boundary] ⇌ Butyrate [cytosol]. t_Butyrate, no gene assigned.
- D-Lactate [boundary] ⇌ D-Lactate [cytosol]. t_D-Lactate, no gene assigned.
- Ethanol [boundary] ⇌ Ethanol [cytosol]. t_Ethanol, no gene assigned.
- Formate [boundary] ⇌ Formate [cytosol]. t_Formate, no gene assigned.
- H2 [boundary] ⇌ H2 [cytosol]. t_H2, no gene assigned.
- Nitrite [boundary] ⇌ Nitrite [cytosol]. t_Nitrite, no gene assigned.
- Phosphate [boundary] ⇌ Phosphate [cytosol]. t_Phosphate, no gene assigned.
- Propionate [boundary] ⇌ Propionate [cytosol]. t_Propionate, no gene assigned.
- O2 [boundary] ⇌ O2 [cytosol]. t_O2, no gene assigned.
- D-Glucose [boundary] ⇌ D-Glucose [cytosol]. t_D-Glucose, no gene assigned.
- CO2 [boundary] ⇌ CO2 [cytosol]. t_CO2, no gene assigned.
- Acetate [boundary] ⇌ Acetate [cytosol]. t_Acetate, no gene assigned.
- Succinate [boundary] ⇌ Succinate [cytosol]. t_Succinate, no gene assigned.
- (S,S)-2,3-Butanediol [boundary] ⇌ (S,S)-2,3-Butanediol [cytosol]. t_(S,S)-2,3-Butanediol, no gene assigned.
- BDOH [boundary] ⇌ BDOH [cytosol]. t_BDOH, no gene assigned.
- H2S [boundary] ⇌ H2S [cytosol]. t_H2S, no gene assigned.
- Fe2+ [boundary] ⇌ Fe2+ [cytosol]. t_Fe2, no gene assigned.
- fe3 [boundary] ⇌ fe3 [cytosol]. t_fe3, no gene assigned.
- Acetaldehyde [boundary] ⇌ Acetaldehyde [cytosol]. t_Acetaldehyde, no gene assigned.
- Adenosine [boundary] ⇌ Adenosine [cytosol]. t_Adenosine, no gene assigned.
- Allantoin [boundary] ⇌ Allantoin [cytosol]. t_Allantoin, no gene assigned.
- AMP [boundary] ⇌ AMP [cytosol]. t_AMP, no gene assigned.
- Amylotriose [boundary] ⇌ Amylotriose [cytosol]. t_Amylotriose, no gene assigned.
- BIOT [boundary] ⇌ BIOT [cytosol]. t_BIOT, no gene assigned.
- Choline [boundary] ⇌ Choline [cytosol]. t_Choline, no gene assigned.
- Cytidine [boundary] ⇌ Cytidine [cytosol]. t_Cytidine, no gene assigned.
- Cytosine [boundary] ⇌ Cytosine [cytosol]. t_Cytosine, no gene assigned.
- D-Alanine [boundary] ⇌ D-Alanine [cytosol]. t_DAlanine, no gene assigned.
- Deoxyadenosine [boundary] ⇌ Deoxyadenosine [cytosol]. t_Deoxyadenosine, no gene assigned.
- Deoxycytidine [boundary] ⇌ Deoxycytidine [cytosol]. t_Deoxycytidine, no gene assigned.
- Deoxyguanosine [boundary] ⇌ Deoxyguanosine [cytosol]. t_Deoxyguanosine, no gene assigned.
- Deoxyinosine [boundary] ⇌ Deoxyinosine [cytosol]. t_Deoxyinosine, no gene assigned.
- Deoxyuridine [boundary] ⇌ Deoxyuridine [cytosol]. t_Deoxyuridine, no gene assigned.
- D-Ribose [boundary] ⇌ D-Ribose [cytosol]. t_DRibose, no gene assigned.
- D-Serine [boundary] ⇌ D-Serine [cytosol]. t_DSerine, no gene assigned.
- GLUM [boundary] ⇌ GLUM [cytosol]. t_GLUM, no gene assigned.
- Glycerol [boundary] ⇌ Glycerol [cytosol]. t_Glycerol, no gene assigned.
- GSH [boundary] ⇌ GSH [cytosol]. t_GSH, no gene assigned.
- Guanine [boundary] ⇌ Guanine [cytosol]. t_Guanine, no gene assigned.
- H2S2O3 [boundary] ⇌ H2S2O3 [cytosol]. t_H2S2O3, no gene assigned.
- Heme [boundary] ⇌ Heme [cytosol]. t_Heme, no gene assigned.
- Homocysteine [boundary] ⇌ Homocysteine [cytosol]. t_Homocysteine, no gene assigned.
- HYXN [boundary] ⇌ HYXN [cytosol]. t_HYXN, no gene assigned.
- Inosine [boundary] ⇌ Inosine [cytosol]. t_Inosine, no gene assigned.
- LACT [boundary] ⇌ LACT [cytosol]. t_LACT, no gene assigned.
- L-Alanine [boundary] ⇌ L-Alanine [cytosol]. t_LAlanine, no gene assigned.
- L-Arabinose [boundary] ⇌ L-Arabinose [cytosol]. t_LArabinose, no gene assigned.
- L-Arginine [boundary] ⇌ L-Arginine [cytosol]. t_LArginine, no gene assigned.
- L-Asparagine [boundary] ⇌ L-Asparagine [cytosol]. t_LAsparagine, no gene assigned.
- L-Aspartate [boundary] ⇌ L-Aspartate [cytosol]. t_LAspartate, no gene assigned.
- L-Cysteine [boundary] ⇌ L-Cysteine [cytosol]. t_LCysteine, no gene assigned.
- L-Glutamate [boundary] ⇌ L-Glutamate [cytosol]. t_LGlutamate, no gene assigned.
- L-Glutamine [boundary] ⇌ L-Glutamine [cytosol]. t_LGlutamine, no gene assigned.
- L-Histidine [boundary] ⇌ L-Histidine [cytosol]. t_LHistidine, no gene assigned.
- L-Inositol [boundary] ⇌ L-Inositol [cytosol]. t_LInositol, no gene assigned.
- L-Isoleucine [boundary] ⇌ L-Isoleucine [cytosol]. t_LIsoleucine, no gene assigned.
- L-Leucine [boundary] ⇌ L-Leucine [cytosol]. t_LLeucine, no gene assigned.
- L-Lysine [boundary] ⇌ L-Lysine [cytosol]. t_LLysine, no gene assigned.
- L-Methionine [boundary] ⇌ L-Methionine [cytosol]. t_LMethionine, no gene assigned.
- L-Phenylalanine [boundary] ⇌ L-Phenylalanine [cytosol]. t_LPhenylalanine, no gene assigned.
- L-Threonine [boundary] ⇌ L-Threonine [cytosol]. t_LThreonine, no gene assigned.
- L-Tryptophan [boundary] ⇌ L-Tryptophan [cytosol]. t_LTryptophan, no gene assigned.
- L-Tyrosine [boundary] ⇌ L-Tyrosine [cytosol]. t_LTyrosine, no gene assigned.
- L-Valine [boundary] ⇌ L-Valine [cytosol]. t_LValine, no gene assigned.
- Maltose [boundary] ⇌ Maltose [cytosol]. t_Maltose, no gene assigned.
- Niacin [boundary] ⇌ Niacin [cytosol]. t_Niacin, no gene assigned.
- Ornithine [boundary] ⇌ Ornithine [cytosol]. t_Ornithine, no gene assigned.
- PPi [boundary] ⇌ PPi [cytosol]. t_PPi, no gene assigned.
- Pyridoxol [boundary] ⇌ Pyridoxol [cytosol]. t_Pyridoxol, no gene assigned.
- XAN [boundary] ⇌ XAN [cytosol]. t_XAN, no gene assigned.
- (R)-3-Hydroxybutanoate [boundary] ⇌ (R)-3-Hydroxybutanoate [cytosol]. t_(R)3Hydroxybutanoate, no gene assigned.
- 5'-Deoxyadenosine [boundary] ⇌ 5'-Deoxyadenosine [cytosol]. t_5Deoxyadenosine, no gene assigned.
- Acetoacetate [boundary] ⇌ Acetoacetate [cytosol]. t_Acetoacetate, no gene assigned.
- BET [boundary] ⇌ BET [cytosol]. t_BET, no gene assigned.
- Calomide [boundary] ⇌ Calomide [cytosol]. t_Calomide, no gene assigned.
- Carnosine [boundary] ⇌ Carnosine [cytosol]. t_Carnosine, no gene assigned.
- Cbl [boundary] ⇌ Cbl [cytosol]. t_Cbl, no gene assigned.
- Citrate [boundary] ⇌ Citrate [cytosol]. t_Citrate, no gene assigned.
- Cys-Gly [boundary] ⇌ Cys-Gly [cytosol]. t_CysGly, no gene assigned.
- Dulcose [boundary] ⇌ Dulcose [cytosol]. t_Dulcose, no gene assigned.
- Glycine [boundary] ⇌ Glycine [cytosol]. t_Glycine, no gene assigned.
- Glycolaldehyde [boundary] ⇌ Glycolaldehyde [cytosol]. t_Glycolaldehyde, no gene assigned.
- L-Proline [boundary] ⇌ L-Proline [cytosol]. t_LProline, no gene assigned.
- Maltohexaose [boundary] ⇌ Maltohexaose [cytosol]. t_Maltohexaose, no gene assigned.
- Methanol [boundary] ⇌ Methanol [cytosol]. t_Methanol, no gene assigned.
- N-Acetyl-D-glucosamine [boundary] ⇌ N-Acetyl-D-glucosamine [cytosol]. t_NAcetylDglucosamine, no gene assigned.
- PM [boundary] ⇌ PM [cytosol]. t_PM, no gene assigned.
- Putrescine [boundary] ⇌ Putrescine [cytosol]. t_Putrescine, no gene assigned.
- Pyridoxal [boundary] ⇌ Pyridoxal [cytosol]. t_Pyridoxal, no gene assigned.
- Riboflavin [boundary] ⇌ Riboflavin [cytosol]. t_Riboflavin, no gene assigned.
- Sorbitol [boundary] ⇌ Sorbitol [cytosol]. t_Sorbitol, no gene assigned.
- Spermidine [boundary] ⇌ Spermidine [cytosol]. t_Spermidine, no gene assigned.
- Sucrose [boundary] ⇌ Sucrose [cytosol]. t_Sucrose, no gene assigned.
- Taurine [boundary] ⇌ Taurine [cytosol]. t_Taurine, no gene assigned.
- Thiamin [boundary] ⇌ Thiamin [cytosol]. t_Thiamin, no gene assigned.
- Thymidine [boundary] ⇌ Thymidine [cytosol]. t_Thymidine, no gene assigned.
- Thyminose [boundary] ⇌ Thyminose [cytosol]. t_Thyminose, no gene assigned.
- TRHL [boundary] ⇌ TRHL [cytosol]. t_TRHL, no gene assigned.
- Uracil [boundary] ⇌ Uracil [cytosol]. t_Uracil, no gene assigned.
- Uridine [boundary] ⇌ Uridine [cytosol]. t_Uridine, no gene assigned.
- Mn2+ [boundary] ⇌ Mn2+ [cytosol]. t_Mn2+, no gene assigned.
- Formaldehyde [boundary] ⇌ Formaldehyde [cytosol]. t_Formaldehyde, no gene assigned.
- Fumarate [boundary] ⇌ Fumarate [cytosol]. t_Fumarate, no gene assigned.
- Oxidized glutathione [boundary] ⇌ Oxidized glutathione [cytosol]. t_Oxidized glutathione, no gene assigned.
- Adenine [boundary] ⇌ Adenine [cytosol]. t_Adenine, no gene assigned.
- Nicotinamide [boundary] ⇌ Nicotinamide [cytosol]. t_Nicotinamide, no gene assigned.
- 4-Hydroxybenzoate [boundary] ⇌ 4-Hydroxybenzoate [cytosol]. t_4-Hydroxybenzoate, no gene assigned.
- Co2+ [boundary] ⇌ Co2+ [cytosol]. t_Co2+, no gene assigned.
- D-Arabinose [boundary] ⇌ D-Arabinose [cytosol]. t_D-Arabinose, no gene assigned.
- D-Glutamate [boundary] ⇌ D-Glutamate [cytosol]. t_D-Glutamate, no gene assigned.
- Nitrate [boundary] ⇌ Nitrate [cytosol]. t_Nitrate, no gene assigned.
- Chorismate [boundary] ⇌ Chorismate [cytosol]. t_Chorismate, no gene assigned.
- Folate [boundary] ⇌ Folate [cytosol]. t_Folate, no gene assigned.
- N-Acetyl-D-mannosamine [boundary] ⇌ N-Acetyl-D-mannosamine [cytosol]. t_N-Acetyl-D-mannosamine, no gene assigned.
- Siroheme [boundary] ⇌ Siroheme [cytosol]. t_Siroheme, no gene assigned.
- Selenate [boundary] ⇌ Selenate [cytosol]. t_Selenate, no gene assigned.
- Menaquinone 7 [boundary] ⇌ Menaquinone 7 [cytosol]. t_Menaquinone 7, no gene assigned.
- NADH [cytosol] + 5 H+ [cytosol] + Menaquinone 7 [cytosol] → NAD [cytosol] + mql7 [cytosol] + 4 H+ [extracellularC]. NADH dehydrogenase (menaquinone-7 & 4 protons) (EC 1.6.5.3), no gene assigned.
- 3 mql7 [cytosol] + 2 H+ [extracellular] + Nitrite [extracellular] → 3 Menaquinone 7 [cytosol] + NH3 [extracellular] + 2 H2O [extracellular]. Nitrite Reductase (EC 1.7.2.2), no gene assigned.
- NADH [cytosol] + 3 H+ [cytosol] + Menaquinone 7 [cytosol] → NAD [cytosol] + mql7 [cytosol] + 2 H+ [extracellularC]. NADH dehydrogenase (Menaquinone 7 & 2 protons), no gene assigned.
- 2-Demethylmenaquinone 8 [boundary] ⇌ 2-Demethylmenaquinone 8 [cytosol]. t_2-Demethylmenaquinone 8, no gene assigned.
- NADH [cytosol] + 2-Demethylmenaquinone 8 [cytosol] + H+ [extracellularC] → NAD [cytosol] + 2-Demethylmenaquinol 8 [cytosol]. NADH dehydrogenase (demethylmenaquinone-8 & 3 protons) (periplasm) (EC 1.6.5.3), no gene assigned.
- NADH [cytosol] + 3.8 H+ [cytosol] + 2-Demethylmenaquinone 8 [cytosol] → NAD [cytosol] + 2-Demethylmenaquinol 8 [cytosol] + 2.8 H+ [extracellularC]. NADH dehydrogenase (demethylmenaquinone-8 & 2.8 protons) (EC 1.6.5.3), no gene assigned.
- Menaquinone 8 [boundary] ⇌ Menaquinone 8 [cytosol]. t_Menaquinone 8, no gene assigned.
- NADH [cytosol] + 4 H+ [cytosol] + Menaquinone 8 [cytosol] → NAD [cytosol] + Menaquinol 8 [cytosol] + 3 H+ [extracellularC]. NADH dehydrogenase (menaquinone-8 & 3 protons) (periplasm) (EC 1.6.5.3), no gene assigned.
- NADH [cytosol] + 3 H+ [cytosol] + Menaquinone 8 [cytosol] → NAD [cytosol] + Menaquinol 8 [cytosol] + 2 H+ [extracellularC]. NADH dehydrogenase (menaquinone-8 & 2 protons) (EC 1.6.5.3), no gene assigned.
- Ubiquinone-8 [boundary] ⇌ Ubiquinone-8 [cytosol]. t_Ubiquinone-8, no gene assigned.
- 2-Oxobutyrate [boundary] ⇌ 2-Oxobutyrate [cytosol]. t_2-Oxobutyrate, no gene assigned.
- 3MOP [boundary] ⇌ 3MOP [cytosol]. t_3MOP, no gene assigned.
- ABEE [boundary] ⇌ ABEE [cytosol]. t_ABEE, no gene assigned.
- Neu5Ac [boundary] ⇌ Neu5Ac [cytosol]. t_Neu5Ac, no gene assigned.
- Glycerol-3-phosphate [boundary] ⇌ Glycerol-3-phosphate [cytosol]. t_Glycerol-3-phosphate, no gene assigned.
- H+ [boundary] ⇌ H+ [cytosol]. t_H+, no gene assigned.
- indol [boundary] ⇌ indol [cytosol]. t_indol, no gene assigned.
- Nicotinamide ribonucleotide [boundary] ⇌ Nicotinamide ribonucleotide [cytosol]. t_Nicotinamide ribonucleotide, no gene assigned.
- PAN [boundary] ⇌ PAN [cytosol]. t_PAN, no gene assigned.
- Pyridoxal phosphate [boundary] ⇌ Pyridoxal phosphate [cytosol]. t_Pyridoxal phosphate, no gene assigned.
- Zn2+ [boundary] ⇌ Zn2+ [cytosol]. t_Zn2+, no gene assigned.
- 1,2-Diacyl-sn-glycerol dioctadecanoyl [boundary] ⇌ 1,2-Diacyl-sn-glycerol dioctadecanoyl [cytosol]. t_1,2-Diacyl-sn-glycerol dioctadecanoyl, no gene assigned.
- meso-2,6-Diaminopimelate [boundary] ⇌ meso-2,6-Diaminopimelate [cytosol]. t_meso-2,6-Diaminopimelate, no gene assigned.
- L-Serine [boundary] ⇌ L-Serine [cytosol]. t_L-Serine, no gene assigned.
- D-Fructose [boundary] ⇌ D-Fructose [cytosol]. t_D-Fructose, no gene assigned.
- D-Mannose [boundary] ⇌ D-Mannose [cytosol]. t_D-Mannose, no gene assigned.
- Cholesterol [boundary] ⇌ Cholesterol [cytosol]. t_Cholesterol, no gene assigned.
- D-Mannitol [boundary] ⇌ D-Mannitol [cytosol]. t_D-Mannitol, no gene assigned.
- L-Rhamnose [boundary] ⇌ L-Rhamnose [cytosol]. t_L-Rhamnose, no gene assigned.
- beta D-Galactose [boundary] ⇌ beta D-Galactose [cytosol]. t_beta D-Galactose, no gene assigned.
- L-Fucose [boundary] ⇌ L-Fucose [cytosol]. t_L-Fucose, no gene assigned.
- Arabinan [boundary] ⇌ Arabinan [cytosol]. t_Arabinan, no gene assigned.
- Starch [boundary] ⇌ Starch [cytosol]. t_Starch, no gene assigned.
- octanoate [boundary] ⇌ octanoate [cytosol]. t_octanoate, no gene assigned.
- Melibiose [boundary] ⇌ Melibiose [cytosol]. t_Melibiose, no gene assigned.
- Amylose [boundary] ⇌ Amylose [cytosol]. t_Amylose, no gene assigned.
- Melitose [boundary] ⇌ Melitose [cytosol]. t_Raffinose_Melitose, no gene assigned.
- Isovaleric acid [boundary] ⇌ Isovaleric acid [cytosol]. t_Isovaleric_acid, no gene assigned.
- H2O2 [boundary] ⇌ H2O2 [cytosol]. t_H2O2, no gene assigned.
- NO [boundary] ⇌ NO [cytosol]. t_Nitric_oxide, no gene assigned.
- NADH [cytosol] + 4 H+ [cytosol] + Ubiquinone-8 [cytosol] → NAD [cytosol] + Ubiquinol-8 [cytosol] + 3 H+ [extracellularC]. NADH dehydrogenase (ubiquinone-8 & 3 protons) (periplasm) (EC 1.6.5.3), no gene assigned.
- QH2 [cytosol] → Q [cytosol] + 2 H+ [extracellularC]. NADH:ubiquinone oxidoreductase (EC 1.6.5.3, 1.6.99.3), no gene assigned.
- NADH [cytosol] + 5 H+ [cytosol] + Ubiquinone-8 [cytosol] → NAD [cytosol] + Ubiquinol-8 [cytosol] + 4 H+ [extracellularC]. NADH dehydrogenase (ubiquinone-8 & 4 protons) (EC 1.6.5.3), no gene assigned.
- NADH [cytosol] + 4.5 H+ [cytosol] + Ubiquinone-8 [cytosol] → NAD [cytosol] + Ubiquinol-8 [cytosol] + 3.5 H+ [extracellularC]. NADH dehydrogenase (ubiquinone-8 & 3.5 protons) (EC 1.6.5.3), no gene assigned.
- Sulfite [boundary] ⇌ Sulfite [cytosol]. t_Sulfite, no gene assigned.
- 3 methymenaquinol 7 [cytosol] + 2 H+ [extracellular] + Nitrite [extracellular] → 3 methylmenaquinone 7 [cytosol] + NH3 [extracellular] + 2 H2O [extracellular]. Nitrite Reductase (EC 1.7.2.2), no gene assigned.
- NADH [cytosol] + 5 H+ [cytosol] + methylmenaquinone 7 [cytosol] → NAD [cytosol] + methymenaquinol 7 [cytosol] + 4 H+ [extracellularC]. NADH dehydrogenase (methylmenaquinone-7 & 4 protons) (EC 1.6.5.3), no gene assigned.